One subsystem of Mada106 (Talon-Jost/SynCom), a genome-scale metabolic model of an organism or community that the file does not name: 5 reactions and 1 gene.

1. GTP 7,8-8,9-dihydrolase, EC 3.5.4.16
   H2O + GTP -> 2 H+ + Formate + 7,8-Dihydroneopterin 3'-triphosphate  (cytosol)
   Genes: gnl_DSMZ_unitig_0_quiver_consensus_2641159_2640614

2. formamidopyrimidine nucleoside triphosphate amidohydrolase, EC 3.5.4.16
   H2O + Formamidopyrimidine nucleoside triphosphate <-> H+ + Formate + 2,5-Diaminopyrimidine nucleoside triphosphate  (cytosol)
   Genes: gnl_DSMZ_unitig_0_quiver_consensus_2641159_2640614

3. 2,5-Diaminopyrimidine nucleoside triphosphate mutase, EC 3.5.4.16
   2,5-Diaminopyrimidine nucleoside triphosphate <-> 2,5-Diamino-6-(5'-triphosphoryl-3',4'-trihydroxy-2'-oxopentyl)- amino-4-oxopyrimidine  (cytosol)
   Genes: gnl_DSMZ_unitig_0_quiver_consensus_2641159_2640614

4. 2-Amino-4-hydroxy-6-(erythro-1,2,3-trihydroxypropyl) dihydropteridine triphosphate hydrolase, EC 3.5.4.16
   2,5-Diamino-6-(5'-triphosphoryl-3',4'-trihydroxy-2'-oxopentyl)- amino-4-oxopyrimidine -> H2O + 7,8-Dihydroneopterin 3'-triphosphate  (cytosol)
   Genes: gnl_DSMZ_unitig_0_quiver_consensus_2641159_2640614

5. GTP 8,9-hydrolase, EC 3.5.4.16
   H2O + GTP -> H+ + Formamidopyrimidine nucleoside triphosphate  (cytosol)
   Genes: gnl_DSMZ_unitig_0_quiver_consensus_2641159_2640614

Subsystem: threo-tetrahydrobiopterin biosynthesis